A KEGG organism pathway
Organism: Salmonella enterica subsp. enterica serovar Typhi Ty21a (Prokaryotes > Bacteria > Enterobacteria > Salmonella)
Projected from a reference pathway through KEGG orthologs, so not all of it need apply to this organism.

Interactions and regulation (reference wiring, genes placed by orthology):
  Key: -> activation, -| inhibition, => induced expression, =| repressed expression, --- binding, -+- dissociation, ..> indirect effect, -/- lost interaction, ... state change.
  TY21A_01595 [iscS] -> sseA
  TY21A_01595 [iscS] -> TY21A_20060 [tusA]
  TY21A_20060 [tusA] -> TY21A_20630 [tusD]
  TY21A_20630 [tusD] -> TY21A_20635 [tusC]; TY21A_09340 [tusE]
  TY21A_09340 [tusE] -> mnmA (binding/association)
  moaD --- TY21A_10375 [moeB]
  moaD -> moaE
  TY21A_01595 [iscS] -> TY21A_10375 [moeB]
  TY21A_20640 [tusB] -> TY21A_20635 [tusC]
  TY21A_01595 [iscS] -> TY21A_12370 [thiI]
  TY21A_12370 [thiI] --- TY21A_17535 [thiF]
  TY21A_17540 [thiS] -> TY21A_17535 [thiF]

Genes:
  TY21A_01595: cysteine desulfurase [K04487; EC 2.8.1.7]
  sseA (TY21A_01650): 3-mercaptopyruvate sulfurtransferase [K01011; EC 2.8.1.1, 2.8.1.2]
  TY21A_20060: hypothetical protein [K04085; EC 2.8.1.-]
  TY21A_20640: sulfur transfer complex subunit TusB [K07237]
  TY21A_20635: sulfur relay protein TusC [K07236]
  TY21A_20630: sulfur transfer complex subunit TusD [K07235; EC 2.8.1.-]
  TY21A_09340: sulfur transfer protein TusE [K11179; EC 2.8.1.-]
  mnmA (TY21A_08570): tRNA-specific 2-thiouridylase MnmA [K00566; EC 2.8.1.13]
  moaE (TY21A_10580): molybdopterin guanine dinucleotide biosynthesis protein MoaE [K03635; EC 2.8.1.12]
  moaA (TY21A_10600): molybdenum cofactor biosynthesis protein A [K03639; EC 4.1.99.22]
  moaD (TY21A_10585): molybdopterin synthase small subunit [K03636]
  TY21A_10375: molybdopterin biosynthesis protein MoeB [K21029; EC 2.7.7.80]
  moaC (TY21A_10590): molybdenum cofactor biosynthesis protein MoaC [K03637; EC 4.6.1.17]
  mogA (TY21A_00035): molybdenum cofactor biosynthesis protein MogA [K03831; EC 2.7.7.75]
  TY21A_10595: molybdenum cofactor biosynthesis protein B [K03638; EC 2.7.7.75]
  TY21A_12370: thiamine biosynthesis protein ThiI [K03151; EC 2.8.1.4]
  TY21A_17540: sulfur carrier protein ThiS [K03154]
  TY21A_17535: thiamine biosynthesis protein ThiF [K03148; EC 2.7.7.73]

Name of this pathway: Sulfur relay system - Salmonella enterica subsp. enterica serovar Typhi Ty21a
KEGG pathway sent04122
Class: Genetic Information Processing > Folding, sorting and degradation
